One subsystem of SRR9274862.asm1 (Gibbons-Lab/2021_microbiome_course_data), a genome-scale metabolic model of an organism or community that the file does not name: 8 reactions and 1 gene.
The model file names no subsystems; reactions are grouped by the subsystem or pathway that their identifiers have in BiGG, VMH, KEGG or MetaCyc, so a group may be only a fragment of its pathway.

1. NADH hydratase
   H2O + Nicotinamide adenine dinucleotide - reduced → (R)-NADHX  (cytosol)
   Genes: k141_43_39 (can also be spontaneous)

2. NADHX epimerase
   Adenosine 5'-(3-{5-[(2S)-5-carbamoyl-2-hydroxy-3,4-dihydropyridin-1-yl]-5-deoxy-?-D-ribofuranosyl} dihydrogen diphosphate) ⇌ (R)-NADHX  (cytosol)

3. NADH hydratase
   H2O + Nicotinamide adenine dinucleotide - reduced → Adenosine 5'-(3-{5-[(2S)-5-carbamoyl-2-hydroxy-3,4-dihydropyridin-1-yl]-5-deoxy-?-D-ribofuranosyl} dihydrogen diphosphate)  (cytosol)
   Genes: k141_43_39 (can also be spontaneous)

4. NADHX dehydratase
   ADP + Adenosine 5'-(3-{5-[(2S)-5-carbamoyl-2-hydroxy-3,4-dihydropyridin-1-yl]-5-deoxy-?-D-ribofuranosyl} dihydrogen diphosphate) → AMP + H+ + Nicotinamide adenine dinucleotide - reduced + Phosphate  (cytosol)

5. NADPH hydratase
   H2O + Nicotinamide adenine dinucleotide phosphate - reduced → (R)-NADPHX  (cytosol)
   Genes: k141_43_39 (can also be spontaneous)

6. NADPHX epimerase
   (R)-NADPHX ⇌ (S)-NADPHX  (cytosol)

7. NADPHX dehydratase
   ADP + (S)-NADPHX → AMP + H+ + Nicotinamide adenine dinucleotide phosphate - reduced + Phosphate  (cytosol)

8. NADPH hydratase
   H2O + Nicotinamide adenine dinucleotide phosphate - reduced → (S)-NADPHX  (cytosol)
   Genes: k141_43_39 (can also be spontaneous)

Subsystem: Metabolite Repair